AGORA2 Klebsiella pneumoniae UHKPC29: Transport, periplasmatic (part 3 of 3)
Organism: Klebsiella pneumoniae UHKPC29
472 reactions.
Reactions are grouped by the subsystem they have in other AGORA2 strains.

reaction | equation | compartment | EC | gene rule | PMID
D-mannose transport via PEP:Pyr PTS, periplasmatic | D-Mannose [periplasm] + Phosphoenolpyruvate [cytoplasm] → D-Mannose 6-phosphate [cytoplasm] + Pyruvate [cytoplasm] | several | - | - | -
Melibiose diffusion extracellular to periplasm | Melibiose [extracellular] ⇌ Melibiose [periplasm] | several | - | - | -
melibiose transport via ABC system (import), periplasmatic | ATP [cytoplasm] + H2O [cytoplasm] + Melibiose [periplasm] → ADP [cytoplasm] + H+ [cytoplasm] + Melibiose [cytoplasm] + phosphate [cytoplasm] | several | - | - | -
Melibiose transport in via symport, reversible, periplasmatic | H+ [periplasm] + Melibiose [periplasm] ⇌ H+ [cytoplasm] + Melibiose [cytoplasm] | several | - | - | -
methanol diffusion extracellular to periplasm | methanol [extracellular] ⇌ methanol [periplasm] | several | - | - | -
Methanol Diffusion, periplasmatic | methanol [periplasm] ⇌ methanol [cytoplasm] | several | - | - | -
L-methionyl-L-alanine diffusion extracellular to periplasm | L-methionyl-L-alanine [extracellular] ⇌ L-methionyl-L-alanine [periplasm] | several | - | - | -
L-methionyl-L-alanine transport via ABC system, periplasmatic | ATP [cytoplasm] + H2O [cytoplasm] + L-methionyl-L-alanine [periplasm] → ADP [cytoplasm] + H+ [cytoplasm] + L-methionyl-L-alanine [cytoplasm] + phosphate [cytoplasm] | several | - | - | -
L-methionine-R-sulfoxide diffusion extracellular to periplasm | L-methionine-R-sulfoxide [extracellular] ⇌ L-methionine-R-sulfoxide [periplasm] | several | - | - | -
L-methionine R-oxide transport via ABC system, periplasmatic | ATP [cytoplasm] + H2O [cytoplasm] + L-methionine-R-sulfoxide [periplasm] → ADP [cytoplasm] + H+ [cytoplasm] + L-methionine-R-sulfoxide [cytoplasm] + phosphate [cytoplasm] | several | - | - | -
L-Methionine Sulfoxide diffusion extracellular to periplasm | L-Methionine Sulfoxide [extracellular] ⇌ L-Methionine Sulfoxide [periplasm] | several | - | - | -
L-methionine S-oxide transport via ABC system, periplasmatic | ATP [cytoplasm] + H2O [cytoplasm] + L-Methionine Sulfoxide [periplasm] → ADP [cytoplasm] + H+ [cytoplasm] + L-Methionine Sulfoxide [cytoplasm] + phosphate [cytoplasm] | several | - | - | -
D-Methionine diffusion extracellular to periplasm | D-Methionine [extracellular] ⇌ D-Methionine [periplasm] | several | - | - | -
D-methionine transport via ABC system, periplasmatic | ATP [cytoplasm] + H2O [cytoplasm] + D-Methionine [periplasm] → ADP [cytoplasm] + H+ [cytoplasm] + D-Methionine [cytoplasm] + phosphate [cytoplasm] | several | - | - | -
L-methionine diffusion extracellular to periplasm | L-methionine [extracellular] ⇌ L-methionine [periplasm] | several | - | - | -
L-methionine transport via ABC system, periplasmatic | ATP [cytoplasm] + H2O [cytoplasm] + L-methionine [periplasm] → ADP [cytoplasm] + H+ [cytoplasm] + L-methionine [cytoplasm] + phosphate [cytoplasm] | several | - | - | -
magnesium diffusion extracellular to periplasm | magnesium [extracellular] ⇌ magnesium [periplasm] | several | - | - | -
magnesium transport via ABC system, periplasmatic | ATP [cytoplasm] + H2O [cytoplasm] + magnesium [periplasm] → ADP [cytoplasm] + H+ [cytoplasm] + magnesium [cytoplasm] + phosphate [cytoplasm] | several | - | - | -
magnesium transport in/out via permease (no H+), periplasmatic | magnesium [cytoplasm] ⇌ magnesium [periplasm] | several | - | - | -
Facilitated Diffusion via Aquaporin into Extracellular Space, periplasmatic | methylammonium [cytoplasm] ⇌ methylammonium [periplasm] | several | - | - | -
methylammonium diffusion extracellular to periplasm | methylammonium [extracellular] ⇌ methylammonium [periplasm] | several | - | - | -
Mn2+ diffusion extracellular to periplasm | Mn2+ [extracellular] ⇌ Mn2+ [periplasm] | several | - | - | -
manganese transport via ABC system, periplasmatic | ATP [cytoplasm] + H2O [cytoplasm] + Mn2+ [periplasm] → ADP [cytoplasm] + H+ [cytoplasm] + Mn2+ [cytoplasm] + phosphate [cytoplasm] | several | - | - | -
manganese transport in via proton symport, periplasmatic | H+ [periplasm] + Mn2+ [periplasm] → H+ [cytoplasm] + Mn2+ [cytoplasm] | several | - | - | -
D-Mannitol diffusion extracellular to periplasm | D-Mannitol [extracellular] ⇌ D-Mannitol [periplasm] | several | - | - | -
mannitol transport via PEP:Pyr PTS, periplasmatic | D-Mannitol [periplasm] + Phosphoenolpyruvate [cytoplasm] → D-Mannitol 1-phosphate [cytoplasm] + Pyruvate [cytoplasm] | several | - | - | -
3-(n-Morpholino)Propanesulfonic Acid diffusion extracellular to periplasm | 3-(n-Morpholino)Propanesulfonic Acid [extracellular] ⇌ 3-(n-Morpholino)Propanesulfonic Acid [periplasm] | several | - | - | -
MOPS transport via ABC system, periplasmatic | ATP [cytoplasm] + H2O [cytoplasm] + 3-(n-Morpholino)Propanesulfonic Acid [periplasm] → ADP [cytoplasm] + H+ [cytoplasm] + 3-(n-Morpholino)Propanesulfonic Acid [cytoplasm] + phosphate [cytoplasm] | several | - | - | -
methanesulfonate diffusion extracellular to periplasm | methanesulfonate [extracellular] ⇌ methanesulfonate [periplasm] | several | - | - | -
methanesulfonate transport via ABC system (periplasm), periplasmatic | ATP [cytoplasm] + H2O [cytoplasm] + methanesulfonate [periplasm] → ADP [cytoplasm] + H+ [cytoplasm] + methanesulfonate [cytoplasm] + phosphate [cytoplasm] | several | - | - | -
Sodium diffusion extracellular to periplasm | Sodium [extracellular] ⇌ Sodium [periplasm] | several | - | - | -
Nicotinic acid transport by proton symport reversible, periplasmatic | H+ [cytoplasm] + Nicotinate [cytoplasm] ⇌ H+ [periplasm] + Nicotinate [periplasm] | several | - | - | -
Nicotinate diffusion extracellular to periplasm | Nicotinate [extracellular] ⇌ Nicotinate [periplasm] | several | - | - | -
sodium transport out via proton antiport, periplasmatic | H+ [periplasm] + Sodium [cytoplasm] → H+ [cytoplasm] + Sodium [periplasm] | several | - | - | -
Nicotinamide transport by proton symport reversible, periplasmatic | H+ [cytoplasm] + Nicotinamide [cytoplasm] ⇌ H+ [periplasm] + Nicotinamide [periplasm] | several | - | - | -
Nicotinamide diffusion extracellular to periplasm | Nicotinamide [extracellular] ⇌ Nicotinamide [periplasm] | several | - | - | -
Nitrosochloramphenicol diffusion extracellular to periplasm | Nitrosochloramphenicol [extracellular] ⇌ Nitrosochloramphenicol [periplasm] | several | - | - | -
Transport of Ammonium ion, periplasmatic | Ammonium [periplasm] ⇌ Ammonium [cytoplasm] | several | - | - | -
Ammonium diffusion extracellular to periplasm | Ammonium [extracellular] ⇌ Ammonium [periplasm] | several | - | - | -
nickel diffusion extracellular to periplasm | nickel [extracellular] ⇌ nickel [periplasm] | several | - | - | -
nickel transport via ABC system, periplasmatic | ATP [cytoplasm] + H2O [cytoplasm] + nickel [periplasm] → ADP [cytoplasm] + H+ [cytoplasm] + nickel [cytoplasm] + phosphate [cytoplasm] | several | - | - | -
NMN diffusion extracellular to periplasm | NMN [extracellular] ⇌ NMN [periplasm] | several | - | - | -
NMN permease, periplasmatic | NMN [periplasm] → NMN [cytoplasm] | several | - | - | -
Nitrite diffusion extracellular to periplasm | Nitrite [extracellular] ⇌ Nitrite [periplasm] | several | - | - | -
nitrite transport in via proton symport, reversible, periplasmatic | H+ [periplasm] + Nitrite [periplasm] ⇌ H+ [cytoplasm] + Nitrite [cytoplasm] | several | - | - | -
Nitrate diffusion extracellular to periplasm | Nitrate [extracellular] ⇌ Nitrate [periplasm] | several | - | - | -
nitrate transport via ABC system, periplasmatic | ATP [cytoplasm] + H2O [cytoplasm] + Nitrate [periplasm] → ADP [cytoplasm] + H+ [cytoplasm] + Nitrate [cytoplasm] + phosphate [cytoplasm] | several | 3.6.3.26 | - | -
nitrate transport in via proton symport, periplasmatic | H+ [periplasm] + Nitrate [periplasm] → H+ [cytoplasm] + Nitrate [cytoplasm] | several | - | - | -
Nitrazepam, Benzalin, Neozepam diffusion extracellular to periplasm | Nitrazepam, Benzalin, Neozepam [extracellular] ⇌ Nitrazepam, Benzalin, Neozepam [periplasm] | several | - | - | -
O2 transport in via diffusion, periplasmatic | O2 [periplasm] → O2 [cytoplasm] | several | - | - | -
O2 diffusion extracellular to periplasm | O2 [extracellular] ⇌ O2 [periplasm] | several | - | - | -
octadecanoate (n-C18:0) diffusion extracellular to periplasm | octadecanoate (n-C18:0) [extracellular] ⇌ octadecanoate (n-C18:0) [periplasm] | several | - | - | -
Octadecanoate transport via proton symport, periplasmatic | H+ [periplasm] + octadecanoate (n-C18:0) [periplasm] → H+ [cytoplasm] + octadecanoate (n-C18:0) [cytoplasm] | several | - | - | -
Oxalate secretion by diffusion, periplasmatic | oxalate(2-) [cytoplasm] → oxalate(2-) [periplasm] | several | - | - | -
oxalate(2-) diffusion extracellular to periplasm | oxalate(2-) [extracellular] ⇌ oxalate(2-) [periplasm] | several | - | - | -
Lead diffusion extracellular to periplasm | Lead [extracellular] ⇌ Lead [periplasm] | several | - | - | -
Lead (Pb+2) ABC transporter, periplasmatic | ATP [cytoplasm] + H2O [cytoplasm] + Lead [cytoplasm] → ADP [cytoplasm] + H+ [cytoplasm] + Lead [periplasm] + phosphate [cytoplasm] | several | - | - | -
Protoheme diffusion extracellular to periplasm | Protoheme [extracellular] ⇌ Protoheme [periplasm] | several | - | - | -
Heme transport via ABC system, periplasmatic | ATP [cytoplasm] + H2O [cytoplasm] + Protoheme [periplasm] → ADP [cytoplasm] + H+ [cytoplasm] + Protoheme [cytoplasm] + phosphate [cytoplasm] | several | - | - | -
L-phenylalanine diffusion extracellular to periplasm | L-phenylalanine [extracellular] ⇌ L-phenylalanine [periplasm] | several | - | - | -
L-phenylalanine reversible transport via proton symport, periplasmatic | H+ [periplasm] + L-phenylalanine [periplasm] ⇌ H+ [cytoplasm] + L-phenylalanine [cytoplasm] | several | - | - | -
phosphate transport via ABC system, periplasmatic | ATP [cytoplasm] + H2O [cytoplasm] + phosphate [periplasm] → ADP [cytoplasm] + H+ [cytoplasm] + 2 phosphate [cytoplasm] | several | - | - | -
PIt6b irreversible, periplasmatic | H+ [periplasm] + phosphate [periplasm] → H+ [cytoplasm] + phosphate [cytoplasm] | several | - | - | -
PIt7ir, periplasmatic | 3 Sodium [periplasm] + phosphate [periplasm] → 3 Sodium [cytoplasm] + phosphate [cytoplasm] | several | - | - | -
hydrogenphosphate diffusion extracellular to periplasm | phosphate [extracellular] ⇌ phosphate [periplasm] | several | - | - | -
(R)-Pantothenate diffusion extracellular to periplasm | (R)-Pantothenate [extracellular] ⇌ (R)-Pantothenate [periplasm] | several | - | - | -
Pantothenate sodium symporter, periplasmatic | Sodium [periplasm] + (R)-Pantothenate [periplasm] → Sodium [cytoplasm] + (R)-Pantothenate [cytoplasm] | several | - | - | -
Diphosphate exporter, periplasmatic | Diphosphate [cytoplasm] → Diphosphate [periplasm] | several | - | - | -
Diphosphate diffusion extracellular to periplasm | Diphosphate [extracellular] ⇌ Diphosphate [periplasm] | several | - | - | -
Phenylpropanoate diffusion extracellular to periplasm | Phenylpropanoate [extracellular] ⇌ Phenylpropanoate [periplasm] | several | - | - | -
3-phenylpropionate transport via proton symport, reversible, periplasmatic | H+ [periplasm] + Phenylpropanoate [periplasm] ⇌ H+ [cytoplasm] + Phenylpropanoate [cytoplasm] | several | - | - | -
L-proline diffusion extracellular to periplasm | L-proline [extracellular] ⇌ L-proline [periplasm] | several | - | - | -
Transport of Proline via Pat4, periplasmatic | L-proline [periplasm] ⇌ L-proline [cytoplasm] | several | - | - | -
L-proline transport via ABC system, periplasmatic | ATP [cytoplasm] + H2O [cytoplasm] + L-proline [periplasm] → ADP [cytoplasm] + H+ [cytoplasm] + phosphate [cytoplasm] + L-proline [cytoplasm] | several | - | - | -
L proline transport in via proton symport, periplasmatic | H+ [periplasm] + L-proline [periplasm] → H+ [cytoplasm] + L-proline [cytoplasm] | several | - | - | -
Na+/Proline-L Symporter, periplasmatic | Sodium [periplasm] + L-proline [periplasm] → Sodium [cytoplasm] + L-proline [cytoplasm] | several | - | - | -
Putrescine diffusion extracellular to periplasm | Putrescine [extracellular] ⇌ Putrescine [periplasm] | several | - | - | -
Putrescine-ABC transport, periplasmatic | ATP [cytoplasm] + H2O [cytoplasm] + Putrescine [periplasm] → ADP [cytoplasm] + H+ [cytoplasm] + phosphate [cytoplasm] + Putrescine [cytoplasm] | several | 3.6.3.31 | - | -
R406 diffusion extracellular to periplasm | R406 [extracellular] ⇌ R406 [periplasm] | several | - | - | -
R788 (Fostamatinib) diffusion extracellular to periplasm | R788 (Fostamatinib) [extracellular] ⇌ R788 (Fostamatinib) [periplasm] | several | - | - | -
Raffinose diffusion extracellular to periplasm | Raffinose [extracellular] ⇌ Raffinose [periplasm] | several | - | - | -
raffinose transport via ABC system (import), periplasmatic | ATP [cytoplasm] + H2O [cytoplasm] + Raffinose [periplasm] → ADP [cytoplasm] + H+ [cytoplasm] + phosphate [cytoplasm] + Raffinose [cytoplasm] | several | - | - | -
Riboflavin diffusion extracellular to periplasm | Riboflavin [extracellular] ⇌ Riboflavin [periplasm] | several | - | - | -
riboflavin transport in via proton symport reversible, periplasmatic | H+ [periplasm] + Riboflavin [periplasm] ⇌ H+ [cytoplasm] + Riboflavin [cytoplasm] | several | - | - | -
D-ribose diffusion extracellular to periplasm | D-ribose [extracellular] ⇌ D-ribose [periplasm] | several | - | - | -
D-ribose transport via ABC system, periplasmatic | ATP [cytoplasm] + H2O [cytoplasm] + D-ribose [periplasm] → ADP [cytoplasm] + H+ [cytoplasm] + phosphate [cytoplasm] + D-ribose [cytoplasm] | several | 3.6.3.17 | - | -
D-ribose transport out via ABC system, periplasmatic | ATP [cytoplasm] + H2O [cytoplasm] + D-ribose [cytoplasm] → ADP [cytoplasm] + H+ [cytoplasm] + phosphate [cytoplasm] + D-ribose [periplasm] | several | - | - | -
L-Rhamnose diffusion extracellular to periplasm | L-Rhamnose [extracellular] ⇌ L-Rhamnose [periplasm] | several | - | - | -
L-rhamnose transport via proton symport, periplasmatic | H+ [periplasm] + L-Rhamnose [periplasm] ⇌ H+ [cytoplasm] + L-Rhamnose [cytoplasm] | several | - | - | -
Salicin diffusion extracellular to periplasm | Salicin [extracellular] ⇌ Salicin [periplasm] | several | - | - | -
salicin transport via PEP:Pyr PTS, periplasmatic | Phosphoenolpyruvate [cytoplasm] + Salicin [periplasm] → Pyruvate [cytoplasm] + Salicin 6-phosphate [cytoplasm] | several | - | - | -
D-glucitol diffusion extracellular to periplasm | D-glucitol [extracellular] ⇌ D-glucitol [periplasm] | several | - | - | -
D sorbitol transport via PEPPyr PTS, periplasmatic | Phosphoenolpyruvate [cytoplasm] + D-glucitol [periplasm] → Pyruvate [cytoplasm] + D-Sorbitol 6-phosphate [cytoplasm] | several | - | - | -
D-serine diffusion extracellular to periplasm | D-serine [extracellular] ⇌ D-serine [periplasm] | several | - | - | -
d_Serine transport via proton symport, periplasmatic | H+ [periplasm] + D-serine [periplasm] ⇌ H+ [cytoplasm] + D-serine [cytoplasm] | several | - | - | -
L-serine diffusion extracellular to periplasm | L-serine [extracellular] ⇌ L-serine [periplasm] | several | - | - | -
L-serine reversible transport via proton symport, periplasmatic | H+ [periplasm] + L-serine [periplasm] ⇌ H+ [cytoplasm] + L-serine [cytoplasm] | several | - | - | -
Siroheme diffusion extracellular to periplasm | Siroheme [extracellular] ⇌ Siroheme [periplasm] | several | - | - | -
Siroheme transport via ABC system, periplasmatic | ATP [cytoplasm] + H2O [cytoplasm] + Siroheme [periplasm] → ADP [cytoplasm] + H+ [cytoplasm] + phosphate [cytoplasm] + Siroheme [cytoplasm] | several | - | - | -
sulfate diffusion extracellular to periplasm | sulfate [extracellular] ⇌ sulfate [periplasm] | several | - | - | -
sulfate transport in via proton symport, periplasmatic | H+ [periplasm] + sulfate [periplasm] ⇌ H+ [cytoplasm] + sulfate [cytoplasm] | several | - | - | -
sulfate transport via ABC system, periplasmatic | ATP [cytoplasm] + H2O [cytoplasm] + sulfate [periplasm] → ADP [cytoplasm] + H+ [cytoplasm] + phosphate [cytoplasm] + sulfate [cytoplasm] | several | 3.6.3.25 | - | -
Spermidine diffusion extracellular to periplasm | Spermidine [extracellular] ⇌ Spermidine [periplasm] | several | - | - | -
spermidine transport via ABC system, periplasmatic | ATP [cytoplasm] + H2O [cytoplasm] + Spermidine [periplasm] → ADP [cytoplasm] + H+ [cytoplasm] + phosphate [cytoplasm] + Spermidine [cytoplasm] | several | 3.6.3.31 | - | -
L-Sorbose diffusion extracellular to periplasm | L-Sorbose [extracellular] ⇌ L-Sorbose [periplasm] | several | - | - | -
L-sorbose transport via ABC system, periplasmatic | ATP [cytoplasm] + H2O [cytoplasm] + L-Sorbose [periplasm] → ADP [cytoplasm] + H+ [cytoplasm] + phosphate [cytoplasm] + L-Sorbose [cytoplasm] | several | - | - | -
Stachyose diffusion extracellular to periplasm | Stachyose [extracellular] ⇌ Stachyose [periplasm] | several | - | - | -
stachyose transport via ABC system (import), periplasmatic | ATP [cytoplasm] + H2O [cytoplasm] + Stachyose [periplasm] → ADP [cytoplasm] + H+ [cytoplasm] + phosphate [cytoplasm] + Stachyose [cytoplasm] | several | - | - | -
Succinate diffusion extracellular to periplasm | Succinate [extracellular] ⇌ Succinate [periplasm] | several | - | - | -
succinate transport via proton symport (2 H), periplasmatic | 2 H+ [periplasm] + Succinate [periplasm] → 2 H+ [cytoplasm] + Succinate [cytoplasm] | several | - | - | -
Succinate transport via diffusion, periplasmatic | Succinate [cytoplasm] ⇌ Succinate [periplasm] | several | - | - | -
Succintate transport via proton symport (3 H), periplasmatic | 3 H+ [periplasm] + Succinate [periplasm] → 3 H+ [cytoplasm] + Succinate [cytoplasm] | several | - | - | -
Sucrose diffusion extracellular to periplasm | Sucrose [extracellular] ⇌ Sucrose [periplasm] | several | - | - | -
sucrose transport via PEP:Pyr PTS, periplasmatic | Phosphoenolpyruvate [cytoplasm] + Sucrose [periplasm] → Pyruvate [cytoplasm] + Sucrose 6-phosphate [cytoplasm] | several | - | - | -
sulfoacetate diffusion extracellular to periplasm | sulfoacetate [extracellular] ⇌ sulfoacetate [periplasm] | several | - | - | -
sulfoacetate transport via ABC system, periplasmatic | ATP [cytoplasm] + H2O [cytoplasm] + sulfoacetate [periplasm] → ADP [cytoplasm] + H+ [cytoplasm] + phosphate [cytoplasm] + sulfoacetate [cytoplasm] | several | - | - | -
Taurine diffusion extracellular to periplasm | Taurine [extracellular] ⇌ Taurine [periplasm] | several | - | - | -
taurine transport via ABC system, periplasmatic | ATP [cytoplasm] + H2O [cytoplasm] + Taurine [periplasm] → ADP [cytoplasm] + H+ [cytoplasm] + phosphate [cytoplasm] + Taurine [cytoplasm] | several | 3.6.3.36 | - | -
Taurocholate diffusion extracellular to periplasm | taurocholate [extracellular] ⇌ taurocholate [periplasm] | several | - | - | -
taurochenodeoxycholate diffusion extracellular to periplasm | taurochenodeoxycholate [extracellular] ⇌ taurochenodeoxycholate [periplasm] | several | - | - | -
Taurodeoxycholic acid diffusion extracellular to periplasm | Taurodeoxycholic acid [extracellular] ⇌ Taurodeoxycholic acid [periplasm] | several | - | - | -
Thiamin diffusion extracellular to periplasm | Thiamin [extracellular] ⇌ Thiamin [periplasm] | several | - | - | -
thiamine transport via ABC system, periplasmatic | ATP [cytoplasm] + H2O [cytoplasm] + Thiamin [periplasm] → ADP [cytoplasm] + H+ [cytoplasm] + phosphate [cytoplasm] + Thiamin [cytoplasm] | several | - | - | -
Thiamine Transport in via Proton Antiport, periplasmatic | H+ [cytoplasm] + Thiamin [periplasm] ⇌ H+ [periplasm] + Thiamin [cytoplasm] | several | - | - | -
L-threonine diffusion extracellular to periplasm | L-threonine [extracellular] ⇌ L-threonine [periplasm] | several | - | - | -
L-threonine reversible transport via proton symport, periplasmatic | H+ [periplasm] + L-threonine [periplasm] ⇌ H+ [cytoplasm] + L-threonine [cytoplasm] | several | - | - | -
Thymidine diffusion extracellular to periplasm | Thymidine [extracellular] ⇌ Thymidine [periplasm] | several | - | - | -
Thymidine Transport in via Proton Symport Reversible, periplasmatic | H+ [periplasm] + Thymidine [periplasm] ⇌ H+ [cytoplasm] + Thymidine [cytoplasm] | several | - | - | -
Trimethylamine N-oxide diffusion extracellular to periplasm | Trimethylamine N-oxide [extracellular] ⇌ Trimethylamine N-oxide [periplasm] | several | - | - | -
trimethylamine diffusion extracellular to periplasm | trimethylamine [extracellular] ⇌ trimethylamine [periplasm] | several | - | - | -
Trimethylamine transport via proton symport, reversible, periplasmatic | H+ [periplasm] + trimethylamine [periplasm] ⇌ H+ [cytoplasm] + trimethylamine [cytoplasm] | several | - | - | -
Trehalose diffusion extracellular to periplasm | Trehalose [extracellular] ⇌ Trehalose [periplasm] | several | - | - | -
trehalose transport via PEP:Pyr PTS, periplasmatic | Phosphoenolpyruvate [cytoplasm] + Trehalose [periplasm] → Pyruvate [cytoplasm] + alpha,alpha-Trehalose 6-phosphate [cytoplasm] | several | 2.7.1.69 | - | -
L-tryptophan diffusion extracellular to periplasm | L-tryptophan [extracellular] ⇌ L-tryptophan [periplasm] | several | - | - | -
L-tryptophan reversible transport via proton symport, periplasmatic | H+ [periplasm] + L-tryptophan [periplasm] ⇌ H+ [cytoplasm] + L-tryptophan [cytoplasm] | several | - | - | -
thiosulfate(2-) diffusion extracellular to periplasm | thiosulfate(2-) [extracellular] ⇌ thiosulfate(2-) [periplasm] | several | - | - | -
thiosulfate transport via ABC system, periplasmatic | ATP [cytoplasm] + H2O [cytoplasm] + thiosulfate(2-) [periplasm] → ADP [cytoplasm] + H+ [cytoplasm] + phosphate [cytoplasm] + thiosulfate(2-) [cytoplasm] | several | 3.6.3.25 | - | -
tetradecanoate (n-C14:0) diffusion extracellular to periplasm | tetradecanoate (n-C14:0) [extracellular] ⇌ tetradecanoate (n-C14:0) [periplasm] | several | - | - | -
Tetradecanoate transport via proton symport, periplasmatic | H+ [periplasm] + tetradecanoate (n-C14:0) [periplasm] → H+ [cytoplasm] + tetradecanoate (n-C14:0) [cytoplasm] | several | - | - | -
tyraminium diffusion extracellular to periplasm | Tyramine [extracellular] ⇌ Tyramine [periplasm] | several | - | - | -
Tyramine transport in via proton symport reversible, periplasmatic | H+ [periplasm] + Tyramine [periplasm] ⇌ H+ [cytoplasm] + Tyramine [cytoplasm] | several | - | - | -
L-tyrosine diffusion extracellular to periplasm | L-tyrosine [extracellular] ⇌ L-tyrosine [periplasm] | several | - | - | -
uracil diffusion extracellular to periplasm | uracil [extracellular] ⇌ uracil [periplasm] | several | - | - | -
uracil transport in via proton symport, periplasmatic | H+ [periplasm] + uracil [periplasm] → H+ [cytoplasm] + uracil [cytoplasm] | several | - | - | -
Urea diffusion extracellular to periplasm | Urea [extracellular] ⇌ Urea [periplasm] | several | - | - | -
Urea Transport via Facilitate Diffusion, periplasmatic | Urea [periplasm] ⇌ Urea [cytoplasm] | several | - | - | -
Uridine diffusion extracellular to periplasm | Uridine [extracellular] ⇌ Uridine [periplasm] | several | - | - | -
Uridine Transport in via Proton Symport Reversible, periplasmatic | H+ [periplasm] + Uridine [periplasm] ⇌ H+ [cytoplasm] + Uridine [cytoplasm] | several | - | - | -
L-valine diffusion extracellular to periplasm | L-valine [extracellular] ⇌ L-valine [periplasm] | several | - | - | -
L-valine transport via ABC system, periplasmatic | ATP [cytoplasm] + H2O [cytoplasm] + L-valine [periplasm] → ADP [cytoplasm] + H+ [cytoplasm] + phosphate [cytoplasm] + L-valine [cytoplasm] | several | - | - | -
L-valine reversible transport via proton symport, periplasmatic | H+ [periplasm] + L-valine [periplasm] ⇌ H+ [cytoplasm] + L-valine [cytoplasm] | several | - | - | -
Xanthine diffusion extracellular to periplasm | Xanthine [extracellular] ⇌ Xanthine [periplasm] | several | - | - | -
xanthine transport in via proton symport, periplasmatic | H+ [periplasm] + Xanthine [periplasm] → H+ [cytoplasm] + Xanthine [cytoplasm] | several | - | - | -
Xylooligosaccharide, xylotetraose diffusion extracellular to periplasm | Xylooligosaccharide, xylotetraose [extracellular] ⇌ Xylooligosaccharide, xylotetraose [periplasm] | several | - | - | -
Xylotetraose transport via ABC system, periplasmatic | ATP [cytoplasm] + H2O [cytoplasm] + Xylooligosaccharide, xylotetraose [periplasm] → ADP [cytoplasm] + H+ [cytoplasm] + phosphate [cytoplasm] + Xylooligosaccharide, xylotetraose [cytoplasm] | several | - | - | -
aldehydo-D-xylose diffusion extracellular to periplasm | aldehydo-D-xylose [extracellular] ⇌ aldehydo-D-xylose [periplasm] | several | - | - | -
D-xylose transport via ABC system, periplasmatic | ATP [cytoplasm] + H2O [cytoplasm] + aldehydo-D-xylose [periplasm] → ADP [cytoplasm] + H+ [cytoplasm] + phosphate [cytoplasm] + aldehydo-D-xylose [cytoplasm] | several | - | - | -
D-Xylose Reversible Transport, periplasmatic | aldehydo-D-xylose [periplasm] ⇌ aldehydo-D-xylose [cytoplasm] | several | - | - | -
Zinc diffusion extracellular to periplasm | Zinc [extracellular] ⇌ Zinc [periplasm] | several | - | - | -
zinc transport via ABC system, periplasmatic | ATP [cytoplasm] + H2O [cytoplasm] + Zinc [periplasm] → ADP [cytoplasm] + H+ [cytoplasm] + phosphate [cytoplasm] + Zinc [cytoplasm] | several | 3.6.3.5 | - | -